Cardiolipin Biosynthesis CL(13:0/17:0/17:0/21:0) (SMP0622159)

Organism: Rattus norvegicus
Category: Metabolite Pathway / Metabolic
Propagated by homology from SMP0195237

Description:
Cardiolipin (CL) is an important component of the inner mitochondrial membrane where it constitutes about 20% of the total lipid composition. It is essential for the optimal function of numerous enzymes that are involved in mitochondrial energy metabolism (Wikipedia). Cardiolipin biosynthesis occurs mainly in the mitochondria, but there also exists an alternative synthesis route for CDP-diacylglycerol that takes place in the endoplasmic reticulum. This second route may supplement this pathway. All membrane-localized enzymes are coloured dark green in the image. First, dihydroxyacetone phosphate (or glycerone phosphate) from glycolysis is used by the cytosolic enzyme glycerol-3-phosphate dehydrogenase [NAD(+)] to synthesize sn-glycerol 3-phosphate. Second, the mitochondrial outer membrane enzyme glycerol-3-phosphate acyltransferase esterifies an acyl-group to the sn-1 position of sn-glycerol 3-phosphate to form 1-acyl-sn-glycerol 3-phosphate (lysophosphatidic acid or LPA). Third, the enzyme 1-acyl-sn-glycerol-3-phosphate acyltransferase converts LPA into phosphatidic acid (PA or 1,2-diacyl-sn-glycerol 3-phosphate) by esterifying an acyl-group to the sn-2 position of the glycerol backbone. PA is then transferred to the inner mitochondrial membrane to continue cardiolipin synthesis. Fourth, magnesium-dependent phosphatidate cytidylyltransferase catalyzes the conversion of PA into CDP-diacylglycerol. Fifth, CDP-diacylglycerol--glycerol-3-phosphate 3-phosphatidyltransferase synthesizes phosphatidylglycerophosphate (PGP). Sixth, phosphatidylglycerophosphatase and protein-tyrosine phosphatase dephosphorylates PGP to form phosphatidylglycerol (PG). Last, cardiolipin synthase catalyzes the synthesis of cardiolipin by transferring a phosphatidyl group from a second CDP-diacylglycerol to PG. It requires a divalent metal cation cofactor.

References:
PMID 15057822, PMID 22673903, PMID 15489334, PMID 15632090